One subsystem of AGORA2 Corynebacterium ulcerans 809, a genome-scale metabolic model of Corynebacterium ulcerans 809, version 2.01: 10 reactions and 9 genes.

reaction | equation | compartment | EC | gene rule | PMID
glutamate-1-semialdehyde aminotransferase | L-Glutamate 1-semialdehyde <=> 5-Amino-4-oxopentanoate | cytosol | 5.4.3.8 | g.3796.peg.1173 | -
Porphobilinogen Synthase | 2 5-Amino-4-oxopentanoate => 2 H2O + H+ + Porphobilinogen | cytosol | 4.2.1.24 | g.3796.peg.1001 | -
Hydroxymethylbilane Synthase | H2O + 4 Porphobilinogen => Hydroxymethylbilane + 4 Ammonium | cytosol | 2.5.1.61, 4.3.1.8 | g.3796.peg.1276 | -
Uroporphyrinogen-Iii Synthase | Hydroxymethylbilane => H2O + Uroporphyrinogen III | cytosol | 4.2.1.75 | g.3796.peg.1446 | -
Uroporphyrinogen Decarboxylase (Uroporphyrinogen Iii) | 4 H+ + Uroporphyrinogen III => 4 CO2 + Coproporphyrinogen III | cytosol | 4.1.1.37 | g.3796.peg.1262 | -
Coproporphyrinogen Oxidase (O2 Required) | Coproporphyrinogen III + 2 H+ + O2 => 2 CO2 + 2 H2O + Protoporphyrinogen IX | cytosol | 1.3.3.3 | g.3796.peg.359 | -
protoporphyrin hydrolase | 3 O2 + 2 Protoporphyrinogen IX => 6 H2O + 2 Protoporphyrin | cytosol | 1.3.3.4 | g.3796.peg.1323 | -
Ferrochelatase, Cytosol | Fe2+ + Protoporphyrin => 2 H+ + Protoheme | cytosol | - | g.3796.peg.495 | -
Heme O synthase | Farnesyl diphosphate + H2O + Protoheme => Heme O + Diphosphate | cytosol | 2.5.1.- | g.3796.peg.94 | -
uroporphyrinogen decarboxylase (uroporphyrinogen I) | UroporphyrinogenI + 4 H+ => 4 CO2 + Coproporphyrinogen I | cytosol | 4.1.1.37 | g.3796.peg.1262 | -

Subsystem: Heme synthesis